One subsystem of Lactobacillus taiwanensis strain 601c (Tjmoutinho/Lactobacillus), a genome-scale metabolic model of Lactobacillus taiwanensis: 93 reactions and 64 genes.
The model file names no subsystems; reactions are grouped by the subsystem or pathway that their identifiers have in BiGG, VMH, KEGG or MetaCyc, so a group may be only a fragment of its pathway.

1. hydrogenase (ubiquinone-8: 2 protons), EC 1.18.99.1
   2 H+ [cytosol] + H2 [cytosol] + Ubiquinone-8 [cytosol] => 2 H+ [extracellular] + Ubiquinol-8 [cytosol]
   Genes: 508451_._8_._peg_._1496

2. L-methionine R-oxide transport via ABC system
   H2O [cytosol] + ATP [cytosol] + L-methionine R-oxide [extracellular] => ADP [cytosol] + Phosphate [cytosol] + H+ [cytosol] + L-methionine R-oxide [cytosol]
   Genes: 508451_._8_._peg_._1126 and 508451_._8_._peg_._1128

3. Lead (Pb+2) ABC transporter
   H2O [cytosol] + ATP [cytosol] + Pb [cytosol] => ADP [cytosol] + Phosphate [cytosol] + H+ [cytosol] + Pb [extracellular]
   Genes: 508451_._8_._peg_._1534

4. glycine transport in/out via proton symport, EC 2.A.3.1.-
   Glycine [extracellular] + H+ [extracellular] <=> Glycine [cytosol] + H+ [cytosol]
   Genes: 508451_._8_._peg_._2046 or 508451_._8_._peg_._774

5. oligopeptide-transporting ATPase, EC 3.6.3.23, 3.A.1.5.-
   H2O [cytosol] + ATP [cytosol] + L-alanylglycine [extracellular] => ADP [cytosol] + Phosphate [cytosol] + H+ [cytosol] + L-alanylglycine [cytosol]
   Genes: (508451_._8_._peg_._1199 or 508451_._8_._peg_._859) or (508451_._8_._peg_._1197 or 508451_._8_._peg_._857) or (508451_._8_._peg_._1200 or 508451_._8_._peg_._858) or (508451_._8_._peg_._1194 or 508451_._8_._peg_._1196 or 508451_._8_._peg_._1247 or 508451_._8_._peg_._632 or 508451_._8_._peg_._633 or 508451_._8_._peg_._855 or 508451_._8_._peg_._929)

6. Dipeptide transport via ABC system (ala-thr), EC 3.A.1.5.-
   H2O [cytosol] + ATP [cytosol] + ala-L-Thr-L [extracellular] => ADP [cytosol] + Phosphate [cytosol] + H+ [cytosol] + ala-L-Thr-L [cytosol]
   Genes: (508451_._8_._peg_._1199 or 508451_._8_._peg_._859) or (508451_._8_._peg_._1197 or 508451_._8_._peg_._857) or (508451_._8_._peg_._1200 or 508451_._8_._peg_._858) or (508451_._8_._peg_._1194 or 508451_._8_._peg_._1196 or 508451_._8_._peg_._1247 or 508451_._8_._peg_._632 or 508451_._8_._peg_._633 or 508451_._8_._peg_._855 or 508451_._8_._peg_._929)

7. Dipeptide transport via ABC system (ala-glu), EC 3.A.1.5.-
   H2O [cytosol] + ATP [cytosol] + ala-L-glu-L [extracellular] => ADP [cytosol] + Phosphate [cytosol] + H+ [cytosol] + ala-L-glu-L [cytosol]
   Genes: (508451_._8_._peg_._1199 or 508451_._8_._peg_._859) or (508451_._8_._peg_._1197 or 508451_._8_._peg_._857) or (508451_._8_._peg_._1200 or 508451_._8_._peg_._858) or (508451_._8_._peg_._1194 or 508451_._8_._peg_._1196 or 508451_._8_._peg_._1247 or 508451_._8_._peg_._632 or 508451_._8_._peg_._633 or 508451_._8_._peg_._855 or 508451_._8_._peg_._929)

8. salicin transport via PEP:Pyr PTS
   Phosphoenolpyruvate [cytosol] + Salicin [extracellular] <=> Pyruvate [cytosol] + Salicin-6P [cytosol]
   Genes: 508451_._8_._peg_._515

9. D-glucosamine transport via PEP:Pyr PTS
   Phosphoenolpyruvate [cytosol] + GLUM [extracellular] <=> Pyruvate [cytosol] + D-Glucosamine phosphate [cytosol]
   Genes: 508451_._8_._peg_._515

10. D-fructose transport via PEP:Pyr PTS
   Phosphoenolpyruvate [cytosol] + D-Fructose [extracellular] <=> Pyruvate [cytosol] + D-fructose-1-phosphate [cytosol]
   Genes: 508451_._8_._peg_._1860 and 508451_._8_._peg_._1860 and 508451_._8_._peg_._1860 and 508451_._8_._peg_._515

11. mannitol transport via PEP:Pyr PTS
   Phosphoenolpyruvate [cytosol] + D-Mannitol [extracellular] <=> Pyruvate [cytosol] + D-mannitol-1-phosphate [cytosol]
   Genes: 508451_._8_._peg_._515

12. maltose transport via PEP:Pyr PTS
   Phosphoenolpyruvate [cytosol] + Maltose [extracellular] <=> Pyruvate [cytosol] + maltose-6-phosphate [cytosol]
   Genes: 508451_._8_._peg_._515

13. sucrose transport via PEP:Pyr PTS
   Phosphoenolpyruvate [cytosol] + Sucrose [extracellular] <=> Pyruvate [cytosol] + 6-Phosphosucrose [cytosol]
   Genes: 508451_._8_._peg_._1448 and 508451_._8_._peg_._1448 and 508451_._8_._peg_._515

14. Galactitol transport via PEP:Pyr PTS
   Phosphoenolpyruvate [cytosol] + Dulcose [extracellular] <=> Pyruvate [cytosol] + Galactitol 1-phosphate [cytosol]
   Genes: 508451_._8_._peg_._515

15. N-Acetyl-D-glucosamine transport via PEP:Pyr PTS
   Phosphoenolpyruvate [cytosol] + N-Acetyl-D-glucosamine [extracellular] <=> Pyruvate [cytosol] + N-Acetyl-D-glucosamine 6-phosphate [cytosol]
   Genes: 508451_._8_._peg_._515

16. arbutin transport via PEP:Pyr PTS
   Phosphoenolpyruvate [cytosol] + Ursin [extracellular] <=> Pyruvate [cytosol] + Arbutin-6P [cytosol]
   Genes: 508451_._8_._peg_._515

17. Lactose transport via PEP:Pyr PTS
   Phosphoenolpyruvate [cytosol] + LACT [extracellular] <=> Pyruvate [cytosol] + Lactose-6-phosphate [cytosol]
   Genes: 508451_._8_._peg_._1625 or 508451_._8_._peg_._1625

18. D-sorbitol transport via PEP:Pyr PTS
   Phosphoenolpyruvate [cytosol] + Sorbitol [extracellular] <=> Pyruvate [cytosol] + Sorbitol 6-phosphate [cytosol]
   Genes: 508451_._8_._peg_._515

19. D-mannose transport via PEP:Pyr PTS
   Phosphoenolpyruvate [cytosol] + D-Mannose [extracellular] <=> Pyruvate [cytosol] + D-mannose-6-phosphate [cytosol]
   Genes: 508451_._8_._peg_._1432 or (508451_._8_._peg_._1430 and 508451_._8_._peg_._1430 and 508451_._8_._peg_._1431 and 508451_._8_._peg_._515)

20. D-glucose transport via PEP:Pyr PTS
   D-Glucose [extracellular] + Phosphoenolpyruvate [cytosol] <=> Pyruvate [cytosol] + D-glucose-6-phosphate [cytosol]
   Genes: 508451_._8_._peg_._515

21. trehalose transport via PEP:Pyr PTS
   Phosphoenolpyruvate [cytosol] + TRHL [extracellular] <=> Pyruvate [cytosol] + Trehalose 6-phosphate [cytosol]
   Genes: 508451_._8_._peg_._1333 and 508451_._8_._peg_._1333 and 508451_._8_._peg_._515

22. cellobiose transport via PEP:Pyr PTS
   Phosphoenolpyruvate [cytosol] + CELB [extracellular] <=> Pyruvate [cytosol] + cellobiose 6-phoshate [cytosol]
   Genes: ((508451_._8_._peg_._1274 or 508451_._8_._peg_._868 or 508451_._8_._peg_._876 or 508451_._8_._peg_._877) and 508451_._8_._peg_._873) or 508451_._8_._peg_._875

23. Cadmium-translocating P-type ATPase, EC 3.6.3.3, 3.6.3.46, 3.A.3.-.-
   H2O [cytosol] + ATP [cytosol] + Cd2+ [cytosol] => ADP [cytosol] + Phosphate [cytosol] + H+ [cytosol] + Cd2+ [extracellular]
   Genes: 508451_._8_._peg_._1534

24. ATP phosphohydrolase (glycerol-3-phosphate-importing), EC 3.6.3.20, 7.6.2.j
   H2O [cytosol] + ATP [cytosol] + Glycerol-3-phosphate [extracellular] => ADP [cytosol] + Phosphate [cytosol] + H+ [cytosol] + Glycerol-3-phosphate [cytosol]
   Genes: 508451_._8_._peg_._660

25. H2Ot5
   H2O [cytosol] => H2O [extracellular]

26. oligopeptide-transporting ATPase, EC 3.6.3.23, 3.A.1.5.-
   H2O [cytosol] + ATP [cytosol] + Cys-Gly [extracellular] => ADP [cytosol] + Phosphate [cytosol] + H+ [cytosol] + Cys-Gly [cytosol]
   Genes: (508451_._8_._peg_._1199 or 508451_._8_._peg_._859) or (508451_._8_._peg_._1197 or 508451_._8_._peg_._857) or (508451_._8_._peg_._1200 or 508451_._8_._peg_._858) or (508451_._8_._peg_._1194 or 508451_._8_._peg_._1196 or 508451_._8_._peg_._1247 or 508451_._8_._peg_._632 or 508451_._8_._peg_._633 or 508451_._8_._peg_._855 or 508451_._8_._peg_._929)

27. arginine/ornithine antiporter
   L-Arginine [extracellular] + Ornithine [cytosol] <=> L-Arginine [cytosol] + Ornithine [extracellular]
   Genes: 508451_._8_._peg_._1294

28. oligopeptide-transporting ATPase, EC 3.6.3.23, 3.A.1.5.-
   H2O [cytosol] + ATP [cytosol] + Gly-Met [extracellular] => ADP [cytosol] + Phosphate [cytosol] + H+ [cytosol] + Gly-Met [cytosol]
   Genes: (508451_._8_._peg_._1199 or 508451_._8_._peg_._859) or (508451_._8_._peg_._1197 or 508451_._8_._peg_._857) or (508451_._8_._peg_._1200 or 508451_._8_._peg_._858) or (508451_._8_._peg_._1194 or 508451_._8_._peg_._1196 or 508451_._8_._peg_._1247 or 508451_._8_._peg_._632 or 508451_._8_._peg_._633 or 508451_._8_._peg_._855 or 508451_._8_._peg_._929)

29. phosphate-transporting ATPase, EC 3.6.3.27, 3.A.1.7.-, 7.3.2.1
   H2O [cytosol] + ATP [cytosol] + Phosphate [extracellular] <=> ADP [cytosol] + 2 Phosphate [cytosol] + H+ [cytosol]
   Genes: (508451_._8_._peg_._1296 or 508451_._8_._peg_._1297) and 508451_._8_._peg_._1298 and 508451_._8_._peg_._1299 and 508451_._8_._peg_._1300

30. nonpolar-amino-acid-transporting ATPase, EC 3.6.3.22
   H2O [cytosol] + ATP [cytosol] + L-Methionine [extracellular] => ADP [cytosol] + Phosphate [cytosol] + L-Methionine [cytosol] + H+ [cytosol]
   Genes: 508451_._8_._peg_._1126 and 508451_._8_._peg_._1128

31. cytochrome oxidase bo3 (ubiquinol-8: 2.5 protons)
   0.5 O2 [cytosol] + 2.5 H+ [cytosol] + Ubiquinol-8 [cytosol] => H2O [cytosol] + 2.5 H+ [extracellular] + Ubiquinone-8 [cytosol]
   Genes: 508451_._8_._peg_._1496 and 508451_._8_._peg_._1497

32. zinc transport via ABC system, EC 3.A.1.15.-, 7.2.2.s
   H2O [cytosol] + ATP [cytosol] + Zn2+ [extracellular] => ADP [cytosol] + Phosphate [cytosol] + Zn2+ [cytosol] + H+ [cytosol]
   Genes: 508451_._8_._peg_._1864

33. oligopeptide-transporting ATPase, EC 3.6.3.23, 3.A.1.5.-
   H2O [cytosol] + ATP [cytosol] + ala-L-asp-L [extracellular] => ADP [cytosol] + Phosphate [cytosol] + H+ [cytosol] + ala-L-asp-L [cytosol]
   Genes: (508451_._8_._peg_._1199 or 508451_._8_._peg_._859) or (508451_._8_._peg_._1197 or 508451_._8_._peg_._857) or (508451_._8_._peg_._1200 or 508451_._8_._peg_._858) or (508451_._8_._peg_._1194 or 508451_._8_._peg_._1196 or 508451_._8_._peg_._1247 or 508451_._8_._peg_._632 or 508451_._8_._peg_._633 or 508451_._8_._peg_._855 or 508451_._8_._peg_._929)

34. Gly-Phe ABC transporters, EC 3.A.1.5.-
   H2O [cytosol] + ATP [cytosol] + Gly-Phe [extracellular] => ADP [cytosol] + Phosphate [cytosol] + H+ [cytosol] + Gly-Phe [cytosol]
   Genes: (508451_._8_._peg_._1199 or 508451_._8_._peg_._859) or (508451_._8_._peg_._1197 or 508451_._8_._peg_._857) or (508451_._8_._peg_._1200 or 508451_._8_._peg_._858) or (508451_._8_._peg_._1194 or 508451_._8_._peg_._1196 or 508451_._8_._peg_._1247 or 508451_._8_._peg_._632 or 508451_._8_._peg_._633 or 508451_._8_._peg_._855 or 508451_._8_._peg_._929)

35. D-serine transport via proton symport, EC 2.A.3.1.-
   H+ [extracellular] + D-Serine [extracellular] <=> H+ [cytosol] + D-Serine [cytosol]
   Genes: 508451_._8_._peg_._2046 or 508451_._8_._peg_._774

36. SERt2, EC 2.A.42.-.-
   L-Serine [extracellular] + H+ [extracellular] <=> L-Serine [cytosol] + H+ [cytosol]
   Genes: 508451_._8_._peg_._2046 or 508451_._8_._peg_._774

37. D-methionine transport via ABC system, EC 7.4.2.j
   H2O [cytosol] + ATP [cytosol] + D-Methionine [extracellular] => ADP [cytosol] + Phosphate [cytosol] + H+ [cytosol] + D-Methionine [cytosol]
   Genes: 508451_._8_._peg_._1126 and 508451_._8_._peg_._1128

38. Butyro-betaine ABC transport
   H2O [cytosol] + ATP [cytosol] + Butyro-betaine [extracellular] => ADP [cytosol] + Phosphate [cytosol] + H+ [cytosol] + Butyro-betaine [cytosol]
   Genes: 508451_._8_._peg_._1265 and 508451_._8_._peg_._1265 and 508451_._8_._peg_._1266

39. Gly-Cys ABC transporters, EC 3.A.1.5.-
   H2O [cytosol] + ATP [cytosol] + Gly-Cys [extracellular] => ADP [cytosol] + Phosphate [cytosol] + H+ [cytosol] + Gly-Cys [cytosol]
   Genes: (508451_._8_._peg_._1199 or 508451_._8_._peg_._859) or (508451_._8_._peg_._1197 or 508451_._8_._peg_._857) or (508451_._8_._peg_._1200 or 508451_._8_._peg_._858) or (508451_._8_._peg_._1194 or 508451_._8_._peg_._1196 or 508451_._8_._peg_._1247 or 508451_._8_._peg_._632 or 508451_._8_._peg_._633 or 508451_._8_._peg_._855 or 508451_._8_._peg_._929)

40. Xanthine ion-coupled transport, EC 2.A.40.-.-
   H+ [extracellular] + XAN [extracellular] <=> H+ [cytosol] + XAN [cytosol]
   Genes: 508451_._8_._peg_._918

41. NADH dehydrogenase (ubiquinone-8 & 3.5 protons), EC 1.6.5.3
   NADH [cytosol] + 4.5 H+ [cytosol] + Ubiquinone-8 [cytosol] <=> NAD [cytosol] + 3.5 H+ [extracellular] + Ubiquinol-8 [cytosol]
   Genes: 508451_._8_._peg_._1024 or 508451_._8_._peg_._1425 or 508451_._8_._peg_._1426 or 508451_._8_._peg_._1472 or 508451_._8_._peg_._1608 or 508451_._8_._peg_._619 or 508451_._8_._peg_._620 or 508451_._8_._peg_._682

42. oligopeptide-transporting ATPase, EC 3.6.3.23, 3.A.1.5.-
   H2O [cytosol] + ATP [cytosol] + Gly-Gln [extracellular] => ADP [cytosol] + Phosphate [cytosol] + H+ [cytosol] + Gly-Gln [cytosol]
   Genes: (508451_._8_._peg_._1199 or 508451_._8_._peg_._859) or (508451_._8_._peg_._1197 or 508451_._8_._peg_._857) or (508451_._8_._peg_._1200 or 508451_._8_._peg_._858) or (508451_._8_._peg_._1194 or 508451_._8_._peg_._1196 or 508451_._8_._peg_._1247 or 508451_._8_._peg_._632 or 508451_._8_._peg_._633 or 508451_._8_._peg_._855 or 508451_._8_._peg_._929)

43. riboflavin transport in via proton symport
   H+ [extracellular] + Riboflavin [extracellular] <=> H+ [cytosol] + Riboflavin [cytosol]
   Genes: 508451_._8_._peg_._165

44. D-alanine transport via proton symport, EC 2.A.3.1.-
   H+ [extracellular] + D-Alanine [extracellular] <=> H+ [cytosol] + D-Alanine [cytosol]
   Genes: (508451_._8_._peg_._2046 or 508451_._8_._peg_._774) or (508451_._8_._peg_._2046 or 508451_._8_._peg_._774)

45. Glycine betaine transport via ABC system, EC 3.A.1.12.-
   H2O [cytosol] + ATP [cytosol] + BET [extracellular] => ADP [cytosol] + Phosphate [cytosol] + H+ [cytosol] + BET [cytosol]
   Genes: (508451_._8_._peg_._1265 and 508451_._8_._peg_._1265 and 508451_._8_._peg_._1266) or 508451_._8_._peg_._1266

46. Gly-Try ABC transporters, EC 3.A.1.5.-
   H2O [cytosol] + ATP [cytosol] + Gly-Tyr [extracellular] => ADP [cytosol] + Phosphate [cytosol] + H+ [cytosol] + Gly-Tyr [cytosol]
   Genes: (508451_._8_._peg_._1199 or 508451_._8_._peg_._859) or (508451_._8_._peg_._1197 or 508451_._8_._peg_._857) or (508451_._8_._peg_._1200 or 508451_._8_._peg_._858) or (508451_._8_._peg_._1194 or 508451_._8_._peg_._1196 or 508451_._8_._peg_._1247 or 508451_._8_._peg_._632 or 508451_._8_._peg_._633 or 508451_._8_._peg_._855 or 508451_._8_._peg_._929)

47. ATP phosphohydrolase (ferric-ion-transporting), EC 3.6.3.30, 7.2.2.e
   H2O [cytosol] + ATP [cytosol] + fe3 [extracellular] => ADP [cytosol] + Phosphate [cytosol] + H+ [cytosol] + fe3 [cytosol]

48. Proton sodium antiport
   H+ [cytosol] + Na+ [extracellular] <=> H+ [extracellular] + Na+ [cytosol]
   Genes: 508451_._8_._peg_._2080 or 508451_._8_._peg_._2080

49. cobalt transport in/out via permease (no H+)
   Co2+ [cytosol] <=> Co2+ [extracellular]
   Genes: 508451_._8_._peg_._1569

50. arsenobetaine transport in via ABC system
   H2O [cytosol] + ATP [cytosol] + ARSENOBETAINE [extracellular] => ADP [cytosol] + Phosphate [cytosol] + H+ [cytosol] + ARSENOBETAINE [cytosol]
   Genes: 508451_._8_._peg_._1265 and 508451_._8_._peg_._1265 and 508451_._8_._peg_._1266

51. L-methionine S-oxide transport via ABC system
   H2O [cytosol] + ATP [cytosol] + L-Methionine S-oxide [extracellular] => ADP [cytosol] + Phosphate [cytosol] + H+ [cytosol] + L-Methionine S-oxide [cytosol]
   Genes: 508451_._8_._peg_._1126 and 508451_._8_._peg_._1128

52. chlorideion transport out via diffusion
   Cl- [cytosol] <=> Cl- [extracellular]
   Genes: 508451_._8_._peg_._1403

53. Mercury (Hg+2) ABC transporter
   H2O [cytosol] + ATP [cytosol] + Hg2+ [cytosol] => ADP [cytosol] + Phosphate [cytosol] + H+ [cytosol] + Hg2+ [extracellular]
   Genes: 508451_._8_._peg_._1534

54. oligopeptide-transporting ATPase, EC 3.6.3.23, 3.A.1.5.-
   H2O [cytosol] + ATP [cytosol] + Ala-Leu [extracellular] => ADP [cytosol] + Phosphate [cytosol] + H+ [cytosol] + Ala-Leu [cytosol]
   Genes: (508451_._8_._peg_._1199 or 508451_._8_._peg_._859) or (508451_._8_._peg_._1197 or 508451_._8_._peg_._857) or (508451_._8_._peg_._1200 or 508451_._8_._peg_._858) or (508451_._8_._peg_._1194 or 508451_._8_._peg_._1196 or 508451_._8_._peg_._1247 or 508451_._8_._peg_._632 or 508451_._8_._peg_._633 or 508451_._8_._peg_._855 or 508451_._8_._peg_._929)

55. oligopeptide-transporting ATPase, EC 3.6.3.23
   H2O [cytosol] + ATP [cytosol] + gly-asp-L [extracellular] => ADP [cytosol] + Phosphate [cytosol] + H+ [cytosol] + gly-asp-L [cytosol]
   Genes: (508451_._8_._peg_._1199 or 508451_._8_._peg_._859) or (508451_._8_._peg_._1197 or 508451_._8_._peg_._857) or (508451_._8_._peg_._1200 or 508451_._8_._peg_._858) or (508451_._8_._peg_._1194 or 508451_._8_._peg_._1196 or 508451_._8_._peg_._1247 or 508451_._8_._peg_._632 or 508451_._8_._peg_._633 or 508451_._8_._peg_._855 or 508451_._8_._peg_._929)

56. cytochrome oxidase bd (menaquinol-8: 2 protons)
   0.5 O2 [cytosol] + 2 H+ [cytosol] + Menaquinol 8 [cytosol] => H2O [cytosol] + 2 H+ [extracellular] + Menaquinone 8 [cytosol]
   Genes: 508451_._8_._peg_._1496 or 508451_._8_._peg_._1497

57. Hypoxanthine ion-coupled transport
   H+ [extracellular] + HYXN [extracellular] <=> H+ [cytosol] + HYXN [cytosol]
   Genes: 508451_._8_._peg_._1515 or 508451_._8_._peg_._1519 or 508451_._8_._peg_._1521

58. Crotono-betaine ABC transport
   H2O [cytosol] + ATP [cytosol] + crotonobetaine [extracellular] => ADP [cytosol] + Phosphate [cytosol] + H+ [cytosol] + crotonobetaine [cytosol]
   Genes: 508451_._8_._peg_._1265 and 508451_._8_._peg_._1265 and 508451_._8_._peg_._1266

59. Dipeptide transport via ABC system (gly-pro-L), EC 3.A.1.5.-
   H2O [cytosol] + ATP [cytosol] + gly-pro-L [extracellular] => ADP [cytosol] + Phosphate [cytosol] + H+ [cytosol] + gly-pro-L [cytosol]
   Genes: (508451_._8_._peg_._1199 or 508451_._8_._peg_._859) or (508451_._8_._peg_._1197 or 508451_._8_._peg_._857) or (508451_._8_._peg_._1200 or 508451_._8_._peg_._858) or (508451_._8_._peg_._1194 or 508451_._8_._peg_._1196 or 508451_._8_._peg_._1247 or 508451_._8_._peg_._632 or 508451_._8_._peg_._633 or 508451_._8_._peg_._855 or 508451_._8_._peg_._929)

60. Gly-Leu ABC transporters, EC 3.A.1.5.-
   H2O [cytosol] + ATP [cytosol] + Gly-Leu [extracellular] => ADP [cytosol] + Phosphate [cytosol] + H+ [cytosol] + Gly-Leu [cytosol]
   Genes: (508451_._8_._peg_._1199 or 508451_._8_._peg_._859) or (508451_._8_._peg_._1197 or 508451_._8_._peg_._857) or (508451_._8_._peg_._1200 or 508451_._8_._peg_._858) or (508451_._8_._peg_._1194 or 508451_._8_._peg_._1196 or 508451_._8_._peg_._1247 or 508451_._8_._peg_._632 or 508451_._8_._peg_._633 or 508451_._8_._peg_._855 or 508451_._8_._peg_._929)

61. O2 transport via diffusion
   O2 [extracellular] <=> O2 [cytosol]

62. Dipeptide transport via ABC system (gly-glu)
   H2O [cytosol] + ATP [cytosol] + gly-glu-L [extracellular] => ADP [cytosol] + Phosphate [cytosol] + H+ [cytosol] + gly-glu-L [cytosol]
   Genes: (508451_._8_._peg_._1199 or 508451_._8_._peg_._859) or (508451_._8_._peg_._1197 or 508451_._8_._peg_._857) or (508451_._8_._peg_._1200 or 508451_._8_._peg_._858) or (508451_._8_._peg_._1194 or 508451_._8_._peg_._1196 or 508451_._8_._peg_._1247 or 508451_._8_._peg_._632 or 508451_._8_._peg_._633 or 508451_._8_._peg_._855 or 508451_._8_._peg_._929)

63. oligopeptide-transporting ATPase, EC 3.6.3.23, 3.A.1.5.-
   H2O [cytosol] + ATP [cytosol] + Ala-Gln [extracellular] => ADP [cytosol] + Phosphate [cytosol] + H+ [cytosol] + Ala-Gln [cytosol]
   Genes: (508451_._8_._peg_._1199 or 508451_._8_._peg_._859) or (508451_._8_._peg_._1197 or 508451_._8_._peg_._857) or (508451_._8_._peg_._1200 or 508451_._8_._peg_._858) or (508451_._8_._peg_._1194 or 508451_._8_._peg_._1196 or 508451_._8_._peg_._1247 or 508451_._8_._peg_._632 or 508451_._8_._peg_._633 or 508451_._8_._peg_._855 or 508451_._8_._peg_._929)

64. Uracil permease, EC 2.A.40.-.-
   H+ [extracellular] + Uracil [extracellular] <=> H+ [cytosol] + Uracil [cytosol]
   Genes: 508451_._8_._peg_._1384

65. Dipeptide transport via ABC system (met-ala), EC 3.A.1.5.-
   H2O [cytosol] + ATP [cytosol] + met-L-ala-L [extracellular] => ADP [cytosol] + Phosphate [cytosol] + H+ [cytosol] + met-L-ala-L [cytosol]
   Genes: (508451_._8_._peg_._1199 or 508451_._8_._peg_._859) or (508451_._8_._peg_._1197 or 508451_._8_._peg_._857) or (508451_._8_._peg_._1200 or 508451_._8_._peg_._858) or (508451_._8_._peg_._1194 or 508451_._8_._peg_._1196 or 508451_._8_._peg_._1247 or 508451_._8_._peg_._632 or 508451_._8_._peg_._633 or 508451_._8_._peg_._855 or 508451_._8_._peg_._929)

66. Dipeptide transport via ABC system (gly-asn), EC 3.A.1.5.-
   H2O [cytosol] + ATP [cytosol] + gly-asn-L [extracellular] => ADP [cytosol] + Phosphate [cytosol] + H+ [cytosol] + gly-asn-L [cytosol]
   Genes: (508451_._8_._peg_._1199 or 508451_._8_._peg_._859) or (508451_._8_._peg_._1197 or 508451_._8_._peg_._857) or (508451_._8_._peg_._1200 or 508451_._8_._peg_._858) or (508451_._8_._peg_._1194 or 508451_._8_._peg_._1196 or 508451_._8_._peg_._1247 or 508451_._8_._peg_._632 or 508451_._8_._peg_._633 or 508451_._8_._peg_._855 or 508451_._8_._peg_._929)

67. Potassium uptake, EC 1.A.1.-.-
   K+ [extracellular] <=> K+ [cytosol]
   Genes: 508451_._8_._peg_._17

68. oligopeptide-transporting ATPase, EC 3.6.3.23, 3.A.1.5.-
   H2O [cytosol] + ATP [cytosol] + Ala-His [extracellular] => ADP [cytosol] + Phosphate [cytosol] + H+ [cytosol] + Ala-His [cytosol]
   Genes: (508451_._8_._peg_._1199 or 508451_._8_._peg_._859) or (508451_._8_._peg_._1197 or 508451_._8_._peg_._857) or (508451_._8_._peg_._1200 or 508451_._8_._peg_._858) or (508451_._8_._peg_._1194 or 508451_._8_._peg_._1196 or 508451_._8_._peg_._1247 or 508451_._8_._peg_._632 or 508451_._8_._peg_._633 or 508451_._8_._peg_._855 or 508451_._8_._peg_._929)

69. thiamine transport via ABC system, EC 7.6.2.p
   H2O [cytosol] + ATP [cytosol] + Thiamin [extracellular] => ADP [cytosol] + Phosphate [cytosol] + H+ [cytosol] + Thiamin [cytosol]
   Genes: 508451_._8_._peg_._741 and 508451_._8_._peg_._742

70. CO2 transporter via diffusion
   CO2 [extracellular] <=> CO2 [cytosol]

71. M-diaminopimelic acid ABC transport, EC 7.4.2.-
   H2O [cytosol] + ATP [cytosol] + meso-2,6-Diaminopimelate [extracellular] => ADP [cytosol] + Phosphate [cytosol] + H+ [cytosol] + meso-2,6-Diaminopimelate [cytosol]

72. CoA transporter
   CoA [extracellular] => CoA [cytosol]

73. sulfate transport in via proton symport, EC 2.A.53.-.-
   Sulfate [extracellular] + H+ [extracellular] => Sulfate [cytosol] + H+ [cytosol]

74. manganese transport in via proton symport, EC 2.A.55.-.-
   Mn2+ [extracellular] + H+ [extracellular] => Mn2+ [cytosol] + H+ [cytosol]

75. L-tryptophan transport in via proton symport, EC 2.A.3.1.-
   L-Tryptophan [extracellular] + H+ [extracellular] => L-Tryptophan [cytosol] + H+ [cytosol]

76. L-lysine reversible transport via proton symport
   L-Lysine [extracellular] + H+ [extracellular] => L-Lysine [cytosol] + H+ [cytosol]

77. Guanosine ion-coupled transport
   H+ [extracellular] + Guanosine [extracellular] => H+ [cytosol] + Guanosine [cytosol]

78. calcium transport in/out via proton antiporter, EC 2.A.19.-.-
   Ca2+ [extracellular] + H+ [cytosol] => Ca2+ [cytosol] + H+ [extracellular]

79. Octadecanoate transport via proton symport
   H+ [extracellular] + ocdca [extracellular] => H+ [cytosol] + ocdca [cytosol]

80. Transport of putrescine, extracellular
   H+ [extracellular] + Putrescine [extracellular] => H+ [cytosol] + Putrescine [cytosol]

81. L-valine transport in via proton symport
   H+ [extracellular] + L-Valine [extracellular] => H+ [cytosol] + L-Valine [cytosol]

82. Menaquinone transport
   Menaquinone 7 [extracellular] => Menaquinone 7 [cytosol]

83. ARGt2
   L-Arginine [extracellular] + H+ [extracellular] => L-Arginine [cytosol] + H+ [cytosol]

84. Heme transport via ABC system
   H2O [cytosol] + ATP [cytosol] + Heme [extracellular] => ADP [cytosol] + Phosphate [cytosol] + Heme [cytosol] + H+ [cytosol]

85. ADNt2r
   H+ [extracellular] + Adenosine [extracellular] => H+ [cytosol] + Adenosine [cytosol]

86. folate transport via proton simport
   H+ [extracellular] + Folate [extracellular] => H+ [cytosol] + Folate [cytosol]

87. NADP transporter
   NADP [extracellular] => NADP [cytosol]

88. Branched chain amino acid:H+ symporter (Isoleucine)
   H+ [extracellular] + L-Isoleucine [extracellular] => H+ [cytosol] + L-Isoleucine [cytosol]

89. spermidine transport via ABC system, EC 3.6.3.31
   H2O [cytosol] + ATP [cytosol] + Spermidine [extracellular] => ADP [cytosol] + Phosphate [cytosol] + H+ [cytosol] + Spermidine [cytosol]

90. Copper transport via ABC system
   H2O [cytosol] + ATP [cytosol] + Cu2+ [extracellular] => ADP [cytosol] + Phosphate [cytosol] + Cu2+ [cytosol] + H+ [cytosol]
   Genes: 508451_._8_._peg_._1534

91. Copper-transporting ATPase, EC 3.6.3.-, 3.6.3.4, 3.A.3.-.-
   H2O [cytosol] + ATP [cytosol] + Cu2+ [cytosol] => ADP [cytosol] + Phosphate [cytosol] + Cu2+ [extracellular] + H+ [cytosol]
   Genes: 508451_._8_._peg_._1534

92. Mg2+-importing ATPase, EC 3.6.3.2, 7.2.2.m
   H2O [cytosol] + ATP [cytosol] + Mg [extracellular] => ADP [cytosol] + Phosphate [cytosol] + H+ [cytosol] + Mg [cytosol]

93. magnesium transport in/out via permease (no H+), EC 1.A.35.-.-
   Mg [cytosol] <=> Mg [extracellular]
   Genes: 508451_._8_._peg_._1569

Genes: 508451_._8_._peg_._1496, 508451_._8_._peg_._1126, 508451_._8_._peg_._1128, 508451_._8_._peg_._1534, 508451_._8_._peg_._2046, 508451_._8_._peg_._774, 508451_._8_._peg_._1199, 508451_._8_._peg_._859, 508451_._8_._peg_._1197, 508451_._8_._peg_._857, 508451_._8_._peg_._1200, 508451_._8_._peg_._858, 508451_._8_._peg_._1194, 508451_._8_._peg_._1196, 508451_._8_._peg_._1247, 508451_._8_._peg_._632, 508451_._8_._peg_._633, 508451_._8_._peg_._855, 508451_._8_._peg_._929, 508451_._8_._peg_._515, 508451_._8_._peg_._1860, 508451_._8_._peg_._660, 508451_._8_._peg_._1294, 508451_._8_._peg_._1296, 508451_._8_._peg_._1297, 508451_._8_._peg_._1298, 508451_._8_._peg_._1299, 508451_._8_._peg_._1300, 508451_._8_._peg_._1497, 508451_._8_._peg_._1864, 508451_._8_._peg_._1448, 508451_._8_._peg_._1265, 508451_._8_._peg_._1266, 508451_._8_._peg_._1625, 508451_._8_._peg_._918, 508451_._8_._peg_._1024, 508451_._8_._peg_._1425, 508451_._8_._peg_._1426, 508451_._8_._peg_._1472, 508451_._8_._peg_._1608, 508451_._8_._peg_._619, 508451_._8_._peg_._620, 508451_._8_._peg_._682, 508451_._8_._peg_._165, 508451_._8_._peg_._1432, 508451_._8_._peg_._1430, 508451_._8_._peg_._1431, 508451_._8_._peg_._2080, 508451_._8_._peg_._1569, 508451_._8_._peg_._1403, 508451_._8_._peg_._1333, 508451_._8_._peg_._1515, 508451_._8_._peg_._1519, 508451_._8_._peg_._1521, 508451_._8_._peg_._1384, 508451_._8_._peg_._17, 508451_._8_._peg_._741, 508451_._8_._peg_._742, 508451_._8_._peg_._1274, 508451_._8_._peg_._868, 508451_._8_._peg_._876, 508451_._8_._peg_._877, 508451_._8_._peg_._873, 508451_._8_._peg_._875

Subsystem: Transport